Cricetulus griseus (cnapy-org/metabolic-pathway-maps): GLYCOLYSIS/GLUCONEOGENESIS
Organism: Cricetulus griseus
40 reactions and 70 genes.

- ADP + D-Glucose -> AMP + D-Glucose 6-phosphate + H+ in the cytosol. GK  adp (EC 2.7.1.147), encoded by Adpgk.
- D-Glucose 1-phosphate <-> D-Glucose 6-phosphate in the cytosol. Phosphoglucomutase (EC 5.4.2.2, 5.4.2.5, 5.4.2.8), encoded by Pgm1 or Pgm2.
- D-Glucose 6-phosphate <-> D-Fructose 6-phosphate in the cytosol. Glucose-6-phosphate isomerase (EC 5.3.1.9), encoded by Gpi.
- ATP + D-Fructose 6-phosphate -> ADP + D-Fructose 1,6-bisphosphate + H+ in the cytosol. Phosphofructokinase (EC 2.7.1.11), encoded by (Pfkp and Pfkm) or Pfkm or Pfkp or Pfkl or (Pfkp and Pfkl) or (Pfkm and Pfkl).
- D-Fructose 1,6-bisphosphate <-> Dihydroxyacetone phosphate + Glyceraldehyde 3-phosphate in the cytosol. Fructose-bisphosphate aldolase (EC 4.1.2.13), encoded by Aldoc or Aldoa or Aldob.
- Dihydroxyacetone phosphate <-> Glyceraldehyde 3-phosphate in the cytosol. Triose-phosphate isomerase (EC 5.3.1.1), encoded by Tpi1.
- Glyceraldehyde 3-phosphate + NAD+ + Phosphate <-> 3-Phospho-D-glyceroyl phosphate + H+ + NADH in the cytosol. Glyceraldehyde-3-phosphate dehydrogenase (EC 1.2.1.12, 1.2.1.59), encoded by Gapdh or Gapdhs.
- 3-Phospho-D-glyceroyl phosphate + H2O -> 3-Phospho-D-glycerate + H+ + Phosphate in the cytosol. Acylphosphatase (EC 3.6.1.7), encoded by Acyp2 or Acyp1.
- 3-Phospho-D-glycerate + ATP <-> 3-Phospho-D-glyceroyl phosphate + ADP in the cytosol. Phosphoglycerate kinase (EC 2.7.2.3), encoded by Pgk1 or Pgk2.
- 3-Phospho-D-glyceroyl phosphate <-> 2 3 Disphospho D glycerate + H+ in the cytosol. Diphosphoglyceromutase (EC 5.4.2.4), encoded by Pgam2 or Pgam1 or (Pgam1 and (LOC100770062 or Pgam2)) or (LOC100770062 and Pgam2) or LOC100770062 or Bpgm.
- 2 3 Disphospho D glycerate + H2O -> 3-Phospho-D-glycerate + Phosphate in the cytosol. Diphosphoglycerate phosphatase, encoded by Pgam2 or Pgam1 or (Pgam1 and (LOC100770062 or Pgam2)) or (LOC100770062 and Pgam2) or LOC100770062 or Bpgm.
- D-Glycerate 2-phosphate <-> 3-Phospho-D-glycerate in the cytosol. Phosphoglycerate mutase (EC 5.4.2.1, 5.4.2.11, 5.4.2.12), encoded by Pgam2 or Pgam1 or (Pgam1 and (LOC100770062 or Pgam2)) or (LOC100770062 and Pgam2) or LOC100770062 or Bpgm.
- D-Fructose 1,6-bisphosphate + H2O -> D-Fructose 6-phosphate + Phosphate in the cytosol. Fructose-bisphosphatase (EC 3.1.3.11), encoded by LOC103160952 or LOC100761248.
- Ethanol + NAD+ -> Acetaldehyde + H+ + NADH in the cytosol. Alcohol dehydrogenase (ethanol) (EC 1.1.1.1, 1.1.1.71), encoded by LOC100756617 or LOC100767633 or LOC100767061 or (LOC100760081 and LOC100756617) or LOC100760081.
- Acetaldehyde + H2O + NAD+ -> Acetate + 2 H+ + NADH in the cytosol. Aldehyde dehydrogenase (acetaldehyde, NAD) (EC 1.2.1.3, 1.2.1.5), encoded by Aldh9a1 or LOC100768654 or LOC100761706 or Aldh1a2 or LOC100757658 or Aldh7a1 or LOC100756470 or LOC100757371 or Aldh1a2 or Aldh3b2 or LOC100755596 or LOC100768367 or Aldh1a2 or Aldh1a3.
- Acetate + ATP + CoA -> Acetyl-CoA + AMP + Diphosphate in the cytosol. Acetyl-CoA synthetase (EC 6.2.1.1), encoded by Aacs or Acss2.
- Acetaldehyde + H2O + NADP+ -> Acetate + 2 H+ + NADPH in the cytosol. Aldehyde dehydrogenase (acetaldehyde, NADP) (EC 1.2.1.-, 1.2.1.4, 1.2.1.5), encoded by LOC100755596 or Aldh3b2 or LOC100757371 or Aldh1a2 or LOC100757658 or Aldh9a1 or LOC100756470.
- Ethanol + NADP+ -> Acetaldehyde + H+ + NADPH in the cytosol. Alcohol dehydrogenase (ethanol, NADP) (EC 1.1.1.1, 1.1.1.184, 1.1.1.2), encoded by Akr1a1.
- Ethanol + Hydrogen peroxide -> Acetaldehyde + 2 H2O in the peroxisome/glyoxysome. Catalase A, peroxisomal (ethanol) (EC 1.11.1.6), encoded by Cat.
- Ethanol + H+ + NADPH + O2 -> Acetaldehyde + 2 H2O + NADP+ in the cytosol. Ethanol monooxygenase, encoded by LOC100765891.
- L-Lactate + NAD+ <-> H+ + NADH + Pyruvate in the cytosol. L-lactate dehydrogenase (EC 1.1.1.27), encoded by Ldhb or (Ldhb and Ldha) or Ldha or LOC100770821.
- Acetaldehyde + H2O + NAD+ -> Acetate + 2 H+ + NADH in the mitochondria. Aldehyde dehydrogenase  acetylaldehyde  NAD   mitochondrial (EC 1.2.1.3, 1.2.1.5), encoded by Aldh1b1 or Aldh2.
- Acetate + ATP + CoA -> Acetyl-CoA + AMP + Diphosphate in the mitochondria. Acetyl CoA synthetase (EC 6.2.1.1), encoded by Acss1.
- D-Glycerate 2-phosphate <-> H2O + Phosphoenolpyruvate in the cytosol. Enolase (EC 4.2.1.11), encoded by LOC100752856 or Eno3 or Eno2.
- ADP + H+ + Phosphoenolpyruvate -> ATP + Pyruvate in the cytosol. Pyruvate kinase (EC 2.7.1.40), encoded by Pklr or Pkm.
- GDP + H+ + Phosphoenolpyruvate -> GTP + Pyruvate in the cytosol. Pyruvate kinase(3) (EC 2.7.1.40), no gene assigned.
- CDP + H+ + Phosphoenolpyruvate -> CTP + Pyruvate in the cytosol. Pyruvate kinase(4) (EC 2.7.1.40), no gene assigned.
- H+ + Phosphoenolpyruvate + UDP -> Pyruvate + UTP in the cytosol. Pyruvate kinase(2) (EC 2.7.1.40), no gene assigned.
- DADP + H+ + Phosphoenolpyruvate -> DATP + Pyruvate in the cytosol. DATP:pyruvate O2-phosphotransferase Purine metabolism EC:2.7.1.40, no gene assigned.
- DATP + D-Glucose -> DADP + D-Glucose 6-phosphate + H+ in the cytosol. Glycolysis / Glyconeogenesis EC:2.7.1.1 (EC 2.7.1.2), no gene assigned.
- DGDP + H+ + Phosphoenolpyruvate -> DGTP + Pyruvate in the cytosol. DGTP:pyruvate 2-O-phosphotransferase, cytosol (EC 2.7.1.40), no gene assigned.
- FAD [mitochondria] + Glycerol 3-phosphate [cytosol] -> Dihydroxyacetone phosphate [cytosol] + FADH2 [mitochondria]. Glycerol-3-phosphate dehydrogenase (FAD), mitochondrial (EC 1.1.99.5), encoded by Gpd2.
- ATP + D-Glucose -> ADP + D-Glucose 6-phosphate + H+ in the cytosol. Hexokinase (D-glucose:ATP) (EC 2.7.1.1, 2.7.1.2), encoded by Hk3 or Hk1 or Gck or Hk2 or Hkdc1.
- CoA + NAD+ + Pyruvate -> Acetyl-CoA + CO2 + NADH in the mitochondria. Pyruvate dehydrogenase (EC 1.2.1, 1.2.1.51, 1.2.4.1), encoded by Pdha1 and Dld and Dlat and Pdhx and Pdhb.
- GTP + Oxaloacetate -> CO2 + GDP + Phosphoenolpyruvate in the mitochondria. Phosphoenolpyruvate carboxykinase (GTP) (EC 4.1.1.32), encoded by Pck2.
- L-Lactate + NAD+ <-> H+ + NADH + Pyruvate in the peroxisome/glyoxysome. (S)-Lactate:NAD+ oxidoreductase Glycolysis / Gluconeogenesis / Pyruvate metabolism EC:1.1.1.27, no gene assigned.
- Glycerol 3-phosphate + NAD+ <-> Dihydroxyacetone phosphate + H+ + NADH in the peroxisome/glyoxysome. Sn-Glycerol-3-phosphate:NAD+ 2-oxidoreductase Glycerophospholipid metabolism EC:1.1.1.8 (EC 1.1.1.94), no gene assigned.
- D-Glucose + ITP -> D-Glucose 6-phosphate + H+ + IDP in the cytosol. Glycolysis / Glyconeogenesis EC:2.7.1.1, no gene assigned.
- Carbamoyl phosphate + D-Glucose + H+ -> CO2 + D-Glucose 6-phosphate + Ammonium in the endoplasmic reticulum. Carbamoyl phosphate phosphotransferase, endoplasmic reticulum, encoded by G6pc2 or G6pc1 or G6pc3.
- D-Glucose 6-phosphate + H2O -> D-Glucose + Phosphate in the endoplasmic reticulum. Glucose-6-phosphate phosphatase, edoplasmic reticular (EC 3.1.3.58, 3.1.3.9), encoded by G6pc1 or G6pc2 or G6pc3.

Genes: Acyp2, Acyp1, Adpgk, LOC100756617, LOC100767633, LOC100767061, LOC100760081, Akr1a1, Aldh9a1, LOC100768654, LOC100761706, Aldh1a2, LOC100757658, Aldh7a1, LOC100756470, LOC100757371, Aldh3b2, LOC100755596, LOC100768367, Aldh1a3, Cat, G6pc2, G6pc1, G6pc3, Pgam2, Pgam1, LOC100770062, Bpgm, LOC100765891, Aldoc, Aldoa, Aldob, LOC103160952, LOC100761248, Gapdh, Gapdhs, Ldhb, Ldha, LOC100770821, Pgk1, Pgk2, Pklr, Pkm, Tpi1, Aacs, Acss2, Acss1, Aldh1b1, Aldh2, LOC100752856, Eno3, Eno2, Gpd2, Hk3, Hk1, Gck, Hk2, Hkdc1, Pdha1, Dld, Dlat, Pdhx, Pdhb, Pck2, Pfkp, Pfkm, Pfkl, Pgm1, Pgm2, Gpi